One subsystem of 435590.9.PATRIC.KEGGprot.bhi (csbl/cdifficile_diet_interactions), a genome-scale metabolic model of an organism or community that the file does not name: 12 reactions and 11 genes.
The model file names no subsystems; reactions are grouped by the subsystem or pathway that their identifiers have in BiGG, VMH, KEGG or MetaCyc, so a group may be only a fragment of its pathway.
The model names genes by KEGG entries, such as bvu:BVU_1651. These are probably homologs, not this organism's own genes.

1. 1-Deoxy-D-xylulose-5-phosphate isomeroreductase, EC 1.1.1.267
   2-C-methyl-D-erythritol4-phosphate + NADP <=> 1-deoxy-D-xylulose5-phosphate + NADPH + H+  (cytosol)
   Genes: bvu:BVU_1651 or psim:KR76_10670

2. Cdp-Me Kinase, EC 2.7.1.148
   4--cytidine5-diphospho-2-C-methyl-D-erythritol + ATP <=> 2-phospho-4--cytidine5-diphospho-2-C-methyl-D-erythritol + ADP + H+  (cytosol)
   Genes: bvu:BVU_3466

3. 2-C-methyl-D-erythritol 2,4-cyclodiphosphate synthase, EC 4.6.1.12
   2-C-methyl-D-erythritol2-4-cyclodiphosphate + CMP => 2-phospho-4--cytidine5-diphospho-2-C-methyl-D-erythritol  (cytosol)
   Genes: bvu:BVU_1639

4. (E)-4-hydroxy-3-methylbut-2-en-1-yl-diphosphate:oxidized ferredoxin, EC 1.17.7.1
   2 H+ + 2-C-methyl-D-erythritol2-4-cyclodiphosphate + 2 Reducedferredoxin <=> H2O + 1-Hydroxy-2-methyl-2-butenyl 4-diphosphate + 2 Oxidizedferredoxin  (cytosol)
   Genes: bvu:BVU_1415

5. (E)-4-hydroxy-3-methylbut-2-en-1-yl diphosphate reductase, EC 1.17.1.2
   1-Hydroxy-2-methyl-2-butenyl 4-diphosphate + NADH + H+ => DMAPP + H2O + NAD  (cytosol)
   Genes: piv:NCTC13079_00754 or bvu:BVU_1936

6. (2E,6E)-farnesyl diphosphate synthetase, EC 2.5.1.1
   Isopentenyldiphosphate + DMAPP => PPi + H+ + Geranyldiphosphate  (cytosol)
   Genes: bvu:BVU_1939

7. (2E,6E)-farnesyl diphosphate synthase, EC 2.5.1.10
   Geranyldiphosphate + Isopentenyldiphosphate => Farnesyldiphosphate + PPi + H+  (cytosol)
   Genes: bvu:BVU_1939

8. Trans,Trans-Farnesyl-Diphosphate:Isopentenyl-Diphosphate Farnesyltranstransferase, EC 2.5.1.29
   Isopentenyldiphosphate + Farnesyldiphosphate => Geranylgeranyl diphosphate + PPi + H+  (cytosol)
   Genes: bvu:BVU_1939

9. (2E,6E)-Farnesyl-Diphosphate:Isopentenyl-Diphosphate Farnesyltranstransferase (Adding 5 Isopentenyl Units), EC 2.5.1.90
   5 Isopentenyldiphosphate + Farnesyldiphosphate => Farnesylfarnesylgeraniol + 5 PPi + 5 H+  (cytosol)
   Genes: bvu:BVU_1208

10. Isopentenylpyrophosphate Isomerase, EC 5.3.3.2
   Isopentenyldiphosphate <=> DMAPP  (cytosol)
   Genes: tav:G4V39_02645

11. (E)-4-hydroxy-3-methylbut-2-en-1-yl diphosphate reductase, EC 1.17.1.2
   NADPH + H+ + 1-Hydroxy-2-methyl-2-butenyl 4-diphosphate => Isopentenyldiphosphate + H2O + NADP  (cytosol)
   Genes: piv:NCTC13079_00754 or bvu:BVU_1936

12. Di-Trans,Poly-Cis-Decaprenyl-Diphosphate:Isopentenyl-Diphosphate, EC 2.5.1.31
   trans,trans,cis-Geranylgeranyl diphosphate + 7 Isopentenyldiphosphate => 7 PPi + 7 H+ + Bactoprenyl diphosphate  (cytosol)
   Genes: bvu:BVU_0866

Genes: piv:NCTC13079_00754, bvu:BVU_1936, bvu:BVU_1939, bvu:BVU_1651, psim:KR76_10670, tav:G4V39_02645, bvu:BVU_1208, bvu:BVU_3466, bvu:BVU_1639, bvu:BVU_1415, bvu:BVU_0866

Subsystem: Terpenoid backbone biosynthesis